Saccharomyces cerevisiae-O-971.6734299392424 (SandraCastilloPriego/CarveFungi): Phenylalanine, tyrosine and tryptophan biosynthesis
Organism: Saccharomyces cerevisiae
15 reactions and 10 genes.
The model file names no subsystems; reactions are grouped by the subsystem or pathway that their identifiers have in BiGG, VMH, KEGG or MetaCyc, so a group may be only a fragment of its pathway.

- D-erythrose 4-phosphate(2-) + water + phosphonatoenolpyruvate -> 2-dehydro-3-deoxy-D-arabino-heptonate 7-phosphate + hydrogenphosphate in the cytosol. Phosphoenolpyruvate:D-erythrose-4-phosphate C-(1-carboxyvinyl)transferase (phosphate hydrolysing. 2-carboxy-2-oxoethyl-forming) (2.5.1.54), encoded by NP_009808.1 or NP_010320.3.
- 2-dehydro-3-deoxy-D-arabino-heptonate 7-phosphate -> 3-dehydroquinate + hydrogenphosphate in the cytosol. 2-Dehydro-3-deoxy-D-arabino-heptonate 7-phosphate phosphate-lyase (cyclyzing) (4.2.3.4), encoded by NP_010412.1.
- 3-dehydroquinate -> 3-dehydroshikimate + water in the cytosol. 3-Dehydroquinate hydro-lyase (4.2.1.10), encoded by NP_010412.1.
- 3-dehydroshikimate + 2 H+ + NADPH(4-) -> NADP(3-) + shikimate in the cytosol. Shikimate:NADP+ 3-oxidoreductase (1.1.1.25|1.1.1.282), encoded by NP_010412.1.
- NADP(3-) + (1s,4s)-prephenate(2-) -> 3-(4-hydroxyphenyl)pyruvate + carbon dioxide + NADPH(4-) in the cytosol. Prephenate:NADP+ oxidoreductase(decarboxylating) (1.3.1.13), encoded by NP_009725.1.
- ATP(4-) + shikimate -> ADP(3-) + 2 H+ + shikimate 5-phosphate(3-) in the cytosol. ATP:shikimate 3-phosphotransferase (2.7.1.71), encoded by NP_010412.1.
- phosphonatoenolpyruvate + shikimate 5-phosphate(3-) -> 5-O-(1-carboxylatovinyl)-3-phosphonatoshikimate + hydrogenphosphate in the cytosol. Phosphoenolpyruvate:3-phosphoshikimate 5-O-(1-carboxyvinyl)-transferase (2.5.1.19), encoded by NP_010412.1.
- 5-O-(1-carboxylatovinyl)-3-phosphonatoshikimate -> chorismate(2-) + hydrogenphosphate in the cytosol. 5-O-(1-Carboxyvinyl)-3-phosphoshikimate phosphate-lyase (chorismate-forming) (4.2.3.5), encoded by NP_011367.1.
- chorismate(2-) + L-glutamine zwitterion -> anthranilate + L-glutamate + H+ + pyruvate in the cytosol. Chorismate pyruvate-lyase (amino-accepting) (4.1.3.27), encoded by NP_012711.1 or NP_011014.1.
- anthranilate + 5-O-phosphonato-alpha-D-ribofuranosyl diphosphate(5-) -> diphosphate(3-) + N-(5-phosphonato-beta-D-ribosyl)anthranilate in the cytosol. N-(5-Phospho-D-ribosyl)anthranilate:pyrophosphate phosphoribosyl-transferase (2.4.2.18), encoded by NP_010641.3.
- N-(5-phosphonato-beta-D-ribosyl)anthranilate -> 1-(2-carboxylatophenylamino)-1-deoxy-D-ribulose 5-phosphate(3-) in the cytosol. N-(5-Phospho-D-ribosyl)anthranilate ketol-isomerase (5.3.1.24), encoded by NP_012711.1.
- 1-(2-carboxylatophenylamino)-1-deoxy-D-ribulose 5-phosphate(3-) + H+ -> (1S,2R)-1-C-(indol-3-yl)glycerol 3-phosphate(2-) + carbon dioxide + water in the cytosol. 1-(2-Carboxyphenylamino)-1-deoxy-D-ribulose-5-phosphate carboxy-lyase(cyclizing) (4.1.1.48), encoded by NP_012711.1.
- chorismate(2-) + ammonium -> anthranilate + water + H+ + pyruvate in the cytosol. chorismate pyruvate-lyase (amino-accepting anthranilate-forming) (4.1.3.27), encoded by NP_012711.1 or NP_011014.1.
- chorismate(2-) -> (1s,4s)-prephenate(2-) in the cytosol. Chorismate pyruvatemutase (5.4.99.5), encoded by NP_015385.1.
- H+ + (1s,4s)-prephenate(2-) -> carbon dioxide + water + keto-phenylpyruvate in the cytosol. prephenate hydro-lyase (decarboxylating phenylpyruvate-forming) (4.2.1.51|4.2.1.91), encoded by NP_014083.2.

Genes: NP_010412.1, NP_009725.1, NP_010641.3, NP_009808.1, NP_010320.3, NP_012711.1, NP_011014.1, NP_014083.2, NP_011367.1, NP_015385.1